Valine, leucine, and isoleucine metabolism in Escherichia coli KTE35
Subsystem of AGORA2 Escherichia coli KTE35, a genome-scale metabolic model of Escherichia coli KTE35, version 2.01. It holds 31 reactions and 36 genes.

reaction | equation | compartment | EC | gene rule | PMID
acyl-CoA dehydrogenase (Isobutiryl-CoA) | 2 isobutyryl-CoA(4-) + O2 → 2 2-Methylprop-2-enoyl-CoA + 2 H2O | cytosol | 1.3.8.1 | WC3_RS20325 | -
(2S)-alpha-Leucine 2,3-aminomutase | L-leucine ⇌ (3R)-beta-Leucine | cytosol | - | WC3_RS18150 | -
dihydroxy-acid dehydratase (2,3-dihydroxy-3-methylbutanoate) | (R)-2,3-Dihydroxy-3-methylbutanoate → 3-methyl-2-oxobutanoate + H2O | cytosol | 4.2.1.9 | 1169320.3.4736.peg | -
3-methyl-2-oxobutanoate synthase | 3-Carboxy-3-hydroxy-4-methylpentanoate + CoA + H+ ⇌ 3-methyl-2-oxobutanoate + Acetyl-CoA + H2O | cytosol | 2.3.3.13, 4.1.3.12 | 1169320.3.550.peg | -
Valine Transaminase | 2-Oxoglutarate + L-valine ⇌ 3-methyl-2-oxobutanoate + L-glutamate | cytosol | 2.6.1.42, 2.6.1.6 | 1169320.3.4735_18.peg | -
Valine-pyruvate aminotransferase, reversible | Pyruvate + L-valine ⇌ 3-methyl-2-oxobutanoate + L-alanine | cytosol | 2.6.1.66 | 1169320.3.4511.peg | -
Isoleucine Transaminase | 2-Oxoglutarate + L-isoleucine ⇌ 3-methyl-2-oxopentanoate + L-glutamate | cytosol | 2.6.1.42 | 1169320.3.4735_18.peg | -
2-oxoisovalerate dehydrogenase (acylating; 3-methyl-2-oxopentanoate) | 3-methyl-2-oxopentanoate + CoA + NAD+ → 2-methylbutanoyl-CoA(4-) + CO2 + NADH | cytosol | 1.2.1.25 | - | -
(S)-2-methylbutanoyl-CoA:oxygen 2,3-oxidoreductase | 2 2-methylbutanoyl-CoA(4-) + O2 → 2 2-methylcrotonoyl-CoA(4-) + 2 H2O | cytosol | 1.3.8.1 | WC3_RS20325 | -
Leucine Transaminase | 2-Oxoglutarate + L-leucine ⇌ 4-methyl-2-oxopentanoate + L-glutamate | cytosol | 2.6.1.42, 2.6.1.6, 2.6.1.67 | 1169320.3.4735_18.peg | -
2-oxoisovalerate dehydrogenase (acylating; 4-methyl-2-oxopentaoate) | 4-methyl-2-oxopentanoate + CoA + NAD+ ⇌ CO2 + Isovaleryl-CoA + NADH | cytosol | 1.2.1.25 | - | -
3 hydroxyisobutyrate dehydrogenase | 3-hydroxy-2-methylpropanoate + NAD+ → 2-methyl-3-oxopropanoate + H+ + NADH | cytosol | 1.1.1.31 | WC3_RS08335 or WC3_RS00570 | -
(2R,3S)-3-methylmalate:NAD+ oxidoreductase | D-erythro-3-Methylmalate + NAD+ → 2-Oxobutanoate + CO2 + NADH | cytosol | - | 1169320.3.549.peg | -
(S)-2-Aceto-2-hydroxybutanoate pyruvate-lyase (carboxylating) | 2-Oxobutanoate + Hydroxy ethyl Thiamin diphosphate ⇌ (S)-2-Aceto-2-hydroxybutanoate + Thiamine diphosphate | cytosol | 2.2.1.6 | 1169320.3.4583_6.peg or 1169320.3.4584_7.peg or 1169320.3.4733_6.peg or 1169320.3.4734_7.peg or 1169320.3.554_6.peg or 1169320.3.555_7.peg | -
(S)-2-Aceto-2-hydroxybutanoate isomerase | (S)-2-Aceto-2-hydroxybutanoate ⇌ (R)-3-Hydroxy-3-methyl-2-oxopentanoate | cytosol | 1.1.1.86, 5.4.99.3 | (WP_000024939.1 or WC3_RS00920) or (WP_000024939.1 or WC3_RS00920) | -
(R)-2,3-Dihydroxy-3-methylpentanoate:NADP+ oxidoreductase | (R)-2,3-Dihydroxy-3-methylpentanoate + NADP+ ⇌ (R)-3-Hydroxy-3-methyl-2-oxopentanoate + H+ + NADPH | cytosol | 1.1.1.86 | (WC3_RS00920 or WP_000024939.1) or (WC3_RS00920 or WP_000024939.1) | -
ketol-acid reductoisomerase (2-Acetolactate) | (S)-2-Aceto-2-hydroxybutanoate + H+ + NADPH ⇌ (R)-2,3-Dihydroxy-3-methylpentanoate + NADP+ | cytosol | 1.1.1.86 | 1169320.3.4739.peg | -
Dihydroxy-acid dehydratase (2,3-dihydroxy-3-methylpentanoate) | (R)-2,3-Dihydroxy-3-methylpentanoate → 3-methyl-2-oxopentanoate + H2O | cytosol | 4.2.1.9 | 1169320.3.4736.peg | -
pyruvatethiamin diphosphate acetaldehydetransferase | H+ + Pyruvate + Thiamine diphosphate → CO2 + Hydroxy ethyl Thiamin diphosphate | cytosol | 2.2.1.6 | ((WC3_RS21025 or WC3_RS01675 or WC3_RS00950) and (WC3_RS21020 or WC3_RS01670 or WP_001300383.1 or WC3_RS00945)) or (WP_000003820.1 or WC3_RS20855) | -
2-Acetolactate pyruvate-lyase (carboxylating) | (S)-2-Acetolactate + Thiamine diphosphate ⇌ Hydroxy ethyl Thiamin diphosphate + Pyruvate | cytosol | 2.2.1.6 | 1169320.3.4583_6.peg or 1169320.3.4584_7.peg or 1169320.3.4733_6.peg or 1169320.3.4734_7.peg or 1169320.3.554_6.peg or 1169320.3.555_7.peg | -
Lipoamide synthase | S-Acetyldihydrolipoamide + Thiamine diphosphate → Hydroxy ethyl Thiamin diphosphate + lipoamide | cytosol | 1.2.4.1 | WC3_RS20855 or WP_000003820.1 | -
3-isopropylmalate dehydrogenase (EC 1.1.1.85) | 3-Carboxy-2-hydroxy-4-methylpentanoate + NAD+ ⇌ 3-Carboxy-4-methyl-2-oxopentanoate + H+ + NADH | cytosol | 1.1.1.85 | 1169320.3.549.peg | -
2-Oxo-4-methyl-3-carboxypentanoate decarboxylation | 3-Carboxy-4-methyl-2-oxopentanoate + H+ → 4-methyl-2-oxopentanoate + CO2 | cytosol | 1.1.1.85 | - | -
3-isopropylmalate dehydratase | 3-Carboxy-2-hydroxy-4-methylpentanoate ⇌ 2-Isopropylmaleate + H2O | cytosol | 4.2.1.33 | 1169320.3.547_16.peg or 1169320.3.548_15.peg | -
2-isopropylmalate hydratase | 2-Isopropylmaleate + H2O ⇌ 3-Carboxy-3-hydroxy-4-methylpentanoate | cytosol | 4.2.1.33 | 1169320.3.547_16.peg or 1169320.3.548_15.peg | -
ketol-acid reductoisomerase (2,3-dihydroxy-3-methylbutanoate) | (R)-2,3-Dihydroxy-3-methylbutanoate + NADP+ ⇌ (S)-2-Acetolactate + H+ + NADPH | cytosol | 1.1.1.86 | 1169320.3.4739.peg | -
(S)-2-Acetolactate isomerase | (S)-2-Acetolactate ⇌ 2-Oxo-3-hydroxyisovalerate | cytosol | 5.4.99.3, 1.1.1.86 | 1169320.3.4739.peg | -
ketol-acid reductoisomerase (2,3-dihydroxy-3-methylbutanoate) | (R)-2,3-Dihydroxy-3-methylbutanoate + NADP+ ⇌ 2-Oxo-3-hydroxyisovalerate + H+ + NADPH | cytosol | 1.1.1.86 | 1169320.3.4739.peg | -
2-Methylacetyl-CoA thiolase | 2-methylacetoacetyl-CoA(4-) + CoA → Acetyl-CoA + Propanoyl-CoA | cytosol | 2.3.1.16 | WP_000438725.1 or WC3_RS08330 or WC3_RS17935 or WC3_RS00575 or WP_000531952.1 | -
Methylmalonyl Coenzyme A Decarboxylase | H+ + (S)-methylmalonyl-CoA(5-) → CO2 + Propanoyl-CoA | cytosol | 4.1.1.9 | WC3_RS05735 or WP_000122080.1 | -
(2R,3S)-2-methylmalyl-CoA hydro-lyase (2-methylfumaryl-CoA-forming) | L-erythro-3-Methylmalyl-CoA ⇌ H2O + H+ + Mesaconyl-CoA | cytosol | - | WC3_RS00570 or WC3_RS08335 | -